Reactions with no subsystem in Pseudomonas stutzeri 28a24
Subsystem of AGORA2 Pseudomonas stutzeri 28a24, a genome-scale metabolic model of Pseudomonas stutzeri 28a24, version 2.01. It holds 1 reaction.

1. bio1
   0.0030965 10-Formyltetrahydrofolate + 0.0030965 2-Demethylmenaquinone 8 + 0.0030965 5-Methyltetrahydrofolate + 0.0030965 acyl carrier protein + 0.025011 Peptidoglycan polymer (n subunits) + 0.0030965 Adenosylcobalamin + 0.42793 L-alanine + 0.0030965 S-Adenosyl-L-methionine + 0.2467 L-arginine + 0.20083 L-asparagine + 0.20083 L-aspartate + 40.1102 ATP + 0.0030965 calcium(2+) + 0.0030965 Chloride + 0.010648 cardiolipin (tetraoctadecanoyl, n-C18:0) + 0.010648 cardiolipin (14-methyl-hexadecanoyl, anteiso-C17) + 0.010648 cardiolipin (15-methyl-hexadecanoyl, iso-C17) + 0.0030965 CoA + 0.0030965 Co2+ + 0.025011 core oligosaccharide lipid A + 0.084104 CTP + 0.0030965 Cu2+ + 0.076147 L-cysteine + 0.01263 dATP + 0.019408 dCTP + 0.019408 dGTP + DNA replication + 0.02504 dTDP-L-rhamnose + 0.01263 dTTP + 0.0030965 FAD + 0.0030965 Fe2+ + 0.0030965 Fe3+ + 0.21909 L-glutamine + 0.21909 L-glutamate + 0.50987 Glycine + 0.0030965 Reduced glutathione + 0.13541 GTP + 35.5403 H2O + 0.079264 L-histidine + 0.2418 L-isoleucine + 0.0030965 potassium + 0.02504 KDO(2)-lipid IV(A) with laurate + 0.37539 L-leucine + 0.28544 L-lysine + 0.1278 L-methionine + 0.0030965 magnesium + 0.0030965 Mn2+ + 0.0030965 Menaquinone 8 + 0.0030965 NAD+ + 0.0030965 NADP+ + 0.010648 phosphatidylethanolamine (dioctadecanoyl, n-C18:0) + 0.010648 Phosphatidylethanolamine (14-methyl-hexadecanoyl, anteiso-C17) + 0.010648 Phosphatidylethanolamine (15-methyl-hexadecanoyl, iso-C17) + 0.010648 Phosphatidylglycerol (dioctadecanoyl, n-C18:0) + 0.010648 Phosphatidylglycerol (14-methyl-hexadecanoyl, anteiso-C17) + 0.010648 Phosphatidylglycerol (15-methyl-hexadecanoyl, iso-C17) + 0.15452 L-phenylalanine + 0.0030965 Protoheme + 0.18435 L-proline + Protein biosynthesis + 0.0030965 Putrescine + 0.0030965 Pyridoxal 5-phosphate + 0.0030965 Ubiquinone-8 + 0.0030965 Riboflavin + RNA transcription + 0.17946 L-serine + 0.0030965 Siroheme + 0.0030965 sulfate + 0.0030965 Spermidine + 0.0030965 5,6,7,8-Tetrahydrofolate + 0.0030965 Thiamine diphosphate + 0.21107 L-threonine + 0.047202 L-tryptophan + 0.12068 L-tyrosine + 0.025011 Undecaprenyl diphosphate + 0.090832 UTP + 0.35223 L-valine + 0.0030965 Zinc -> 0.025011 Peptidoglycan polymer (n-1 subunits) + 40 ADP + 0.0030965 apoprotein + Produced biomass + 0.0030965 Cobinamide + 0.0030965 5,6-Dimethylbenzimidazole + 40 H+ + 39.9969 phosphate + 0.48459 Diphosphate  (cytoplasm)